One subsystem of Lactobacillus plantarum strain Nizo1837 (Tjmoutinho/Lactobacillus), a genome-scale metabolic model of Lactiplantibacillus plantarum: 11 reactions and 7 genes.
The model file names no subsystems; reactions are grouped by the subsystem or pathway that their identifiers have in BiGG, VMH, KEGG or MetaCyc, so a group may be only a fragment of its pathway.

reaction | equation | compartment | EC | gene rule | PMID
5-methyltetrahydrofolate:NADP+ oxidoreductase | NADP + 5-Methyltetrahydrofolate ⇌ NADPH + H+ + 5-10-Methylenetetrahydrofolate | cytosol | 1.5.1.20 | 1590_._264_._peg_._1827 | -
5,10-methylenetetrahydrofolate:NADP+ oxidoreductase | NADP + 5-10-Methylenetetrahydrofolate ⇌ NADPH + 5-10-Methenyltetrahydrofolate | cytosol | 1.5.1.5 | 1590_._264_._peg_._1654 and 1590_._264_._peg_._1654 | -
5,10-Methenyltetrahydrofolate 5-hydrolase(decyclizing) | H2O + 5-10-Methenyltetrahydrofolate ⇌ H+ + 10-Formyltetrahydrofolate | cytosol | 3.5.4.9 | 1590_._264_._peg_._1494 or (1590_._264_._peg_._1654 and 1590_._264_._peg_._1654) | -
Formate:tetrahydrofolate ligase (ADP-forming) | ATP + Formate + Tetrahydrofolate ⇌ ADP + Phosphate + 10-Formyltetrahydrofolate | cytosol | 6.3.4.3 | 1590_._264_._peg_._1494 | -
rxn03005 | 2 H+ + Tetrahydrofolate + N-Formyl-GAR ⇌ H2O + 5-10-Methenyltetrahydrofolate + GAR | cytosol | 2.1.2.2 | 1590_._264_._peg_._1346 | -
S-Aminomethyldihydrolipoylprotein:(6S)-tetrahydrofolate aminomethyltransferase (ammonia-forming) | H2O + 5-10-Methenyltetrahydrofolate ⇌ H+ + 5-Formyltetrahydrofolate | cytosol | 2.1.2.10 | 1590_._264_._peg_._1346 | -
5-Formyltetrahydrofolate:L-glutamate N-formiminotransferase | L-Glutamate + 5-Formyltetrahydrofolate ⇌ H+ + Tetrahydrofolate + N-Formyl-L-glutamate | cytosol | 2.1.2.5 | 1590_._264_._peg_._1638 | -
5,6,7,8-Tetrahydrofolate:NADP+ oxidoreductase | NADP + Tetrahydrofolate ⇌ NADPH + H+ + Dihydrofolate | cytosol | 1.5.1.3 | 1590_._264_._peg_._282 | -
Dihydrofolate:NADP+ oxidoreductase | NADP + Dihydrofolate ⇌ NADPH + H+ + Folate | cytosol | 1.5.1.3 | 1590_._264_._peg_._282 | -
5-Formyltetrahydrofolate cyclo-ligase (ADP-forming) | ATP + 5-Formyltetrahydrofolate → ADP + Phosphate + 5-10-Methenyltetrahydrofolate | cytosol | 6.3.3.2 | 1590_._264_._peg_._1681 | -
5-methyltetrahydrofolate:NAD+ oxidoreductase | NAD + 5-Methyltetrahydrofolate ⇌ NADH + H+ + 5-10-Methylenetetrahydrofolate | cytosol | 1.5.1.20 | 1590_._264_._peg_._1827 | -

Subsystem: One carbon pool by folate